One subsystem of Fischerella-sp-NIES-3754 (paromita98/RECONSTRUCTION-OF-GENOME-SCALE-METABOLIC-MODEL), a genome-scale metabolic model of an organism or community that the file does not name: 6 reactions and 1 gene.

- N-Acetyl-D-glucosamine ⇌ N-Acetyl-D-mannosamine in the cytosol. N-acetyl-D-glucosamine 2-epimerase (EC 5.1.3.8), encoded by NZ_AP017305_1_1376240_1375092.
- Neu5Ac ⇌ Pyruvate + N-Acetyl-D-mannosamine in the cytosol. N-Acetylneuraminate pyruvate-lyase (N-acetyl-D-mannosamine-forming) (EC 4.1.3.3), no gene assigned.
- 5-acetamido-3,5-dideoxy-D-glycero-alpha-D-galacto-non-2-ulopyranosonate ⇌ Pyruvate + N-Acetyl-D-mannosamine in the cytosol. N-Acetylneuraminate pyruvate-lyase (N-acetyl-D-mannosamine-forming) (EC 4.1.3.3), no gene assigned.
- 5-acetamido-3,5-dideoxy-D-glycero-beta-D-galacto-non-2-ulopyranosonate ⇌ Pyruvate + N-Acetyl-D-mannosamine in the cytosol. N-Acetylneuraminate pyruvate-lyase (N-acetyl-D-mannosamine-forming) (EC 4.1.3.3), no gene assigned.
- N-Acetyl-beta-D-glucosamine ⇌ N-Acetyl-D-mannosamine in the cytosol. N-acetyl-D-glucosamine 2-epimerase (EC 5.1.3.8), encoded by NZ_AP017305_1_1376240_1375092.
- N-Acyl-D-glucosamine ⇌ N-Acyl-D-mannosamine in the cytosol. N-Acyl-D-glucosamine 2-epimerase (EC 5.1.3.8), encoded by NZ_AP017305_1_1376240_1375092.

Subsystem: N-acetylneuraminate and N-acetylmannosamine degradation II